Nucleotide salvage pathway in Salmonella enterica subsp enterica serovar Enteritidis str 2010 1237
Subsystem of AGORA2 Salmonella enterica subsp enterica serovar Enteritidis str 2010 1237, a genome-scale metabolic model of Salmonella enterica subsp enterica serovar Enteritidis str 2010 1237, version 2.01. It holds 4 reactions and 4 genes.

1. Adenine Phosphoribosyltransferase, EC 2.4.2.7, 2.4.2.8
   Adenine + 5-Phospho-alpha-D-ribose 1-diphosphate → AMP + Diphosphate  (cytosol)
   Genes: YOU_RS0101270
   Rhea 16612; KEGG R00190; MetaNetX MNXR95482

2. Guanine Phosphoribosyltransferase, EC 2.4.2.22, 2.4.2.7, 2.4.2.8
   Guanine + 5-Phospho-alpha-D-ribose 1-diphosphate → GMP + Diphosphate  (cytosol)
   Genes: YOU_RS0115115 or YOU_RS0102125
   Rhea 25427; KEGG R01229; MetaNetX MNXR100409

3. Hypoxanthine Phosphoribosyltransferase (Hypoxanthine), EC 2.4.2.8
   Hypoxanthine + 5-Phospho-alpha-D-ribose 1-diphosphate → IMP + Diphosphate  (cytosol)
   Genes: YOU_RS0115115
   Rhea 17976; KEGG R01132; MetaNetX MNXR100752

4. uracil phosphoribosyltransferase, EC 2.4.2.9
   5-Phospho-alpha-D-ribose 1-diphosphate + uracil → Diphosphate + UMP  (cytosol)
   Genes: unknown gene and YOU_RS0118955
   KEGG R00966; MetaNetX MNXR105142

Genes: YOU_RS0101270, YOU_RS0115115, YOU_RS0102125, YOU_RS0118955